One subsystem of AGORA2 Streptococcus pneumoniae JJA, a genome-scale metabolic model of Streptococcus pneumoniae JJA, version 2.01: 18 reactions and 2 genes.

1. Hydrolysis of L-alanyl-L-aspartate, EC 3.4.11.23
   L-alanyl-L-aspartate + H2O <-> L-alanine + L-aspartate  (cytosol)
   Genes: SPJ_RS05110 or SPJ_RS01020

2. Hydrolysis of L-alanyl-L-glutamine, EC 3.4.11.23
   L-alanyl-L-glutamine + H2O <-> L-alanine + L-glutamine  (cytosol)
   Genes: SPJ_RS05110 or SPJ_RS01020

3. Hydrolysis of L-alanyl-L-glutamate, EC 3.4.11.23
   L-alanyl-L-glutamate + H2O <-> L-alanine + L-glutamate  (cytosol)
   Genes: SPJ_RS05110 or SPJ_RS01020

4. Hydrolysis of L-alanylglycine, EC 3.4.11.23
   L-alanylglycine + H2O <-> L-alanine + Glycine  (cytosol)
   Genes: SPJ_RS05110 or SPJ_RS01020

5. Hydrolysis of L-alanyl-L-histidine, EC 3.4.11.23
   L-alanyl-L-histidine + H2O <-> L-alanine + L-histidine  (cytosol)
   Genes: SPJ_RS05110 or SPJ_RS01020

6. Hydrolysis of L-alanyl-L-leucine, EC 3.4.11.23
   L-alanyl-L-leucine + H2O <-> L-alanine + L-leucine  (cytosol)
   Genes: SPJ_RS05110 or SPJ_RS01020

7. Hydrolysis of L-alanyl-L-threonine, EC 3.4.11.23
   L-alanyl-L-threonine + H2O <-> L-alanine + L-threonine  (cytosol)
   Genes: SPJ_RS05110 or SPJ_RS01020

8. Hydrolysis of L-methionyl-L-alanine, EC 3.4.11.23
   H2O + L-methionyl-L-alanine <-> L-alanine + L-methionine  (cytosol)
   Genes: SPJ_RS05110 or SPJ_RS01020

9. Hydrolysis of Glycyl-L-methionine, EC 3.4.11.23
   Glycyl-L-methionine + H2O <-> Glycine + L-methionine  (cytosol)
   Genes: SPJ_RS05110 or SPJ_RS01020

10. Hydrolysis of Glycyl-L-asparagine, EC 3.4.11.23
   Glycyl-L-asparagine + H2O <-> L-asparagine + Glycine  (cytosol)
   Genes: SPJ_RS05110 or SPJ_RS01020

11. Hydrolysis of Glycyl-L-aspartate, EC 3.4.11.23
   Glycyl-L-aspartate + H2O <-> L-aspartate + Glycine  (cytosol)
   Genes: SPJ_RS05110 or SPJ_RS01020

12. Hydrolysis of Glycyl-L-glutamine, EC 3.4.11.23
   Glycyl-L-glutamine + H2O <-> L-glutamine + Glycine  (cytosol)
   Genes: SPJ_RS05110 or SPJ_RS01020

13. Hydrolysis of Glycyl-L-glutamate, EC 3.4.11.23
   Glycyl-L-glutamate + H2O <-> L-glutamate + Glycine  (cytosol)
   Genes: SPJ_RS05110 or SPJ_RS01020

14. Hydrolysis of Glycylleucine, EC 3.4.11.2
   Glycylleucine + H2O <-> Glycine + L-leucine  (cytosol)
   Genes: SPJ_RS05110 or SPJ_RS01020

15. Hydrolysis of Glycylphenylalanine, EC 3.4.11.2
   Glycylphenylalanine + H2O <-> Glycine + L-phenylalanine  (cytosol)
   Genes: SPJ_RS05110 or SPJ_RS01020

16. Hydrolysis of Prolylglycine, EC 3.4.13.18
   Glycylproline + H2O <-> Glycine + L-proline  (cytosol)
   Genes: SPJ_RS05110 or SPJ_RS01020

17. Hydrolysis of Glycyl-L-tyrosine, EC 3.4.11.23
   Glycyl-L-tyrosine + H2O <-> Glycine + L-tyrosine  (cytosol)
   Genes: SPJ_RS05110 or SPJ_RS01020

18. Gly-Cys aminopeptidase
   Gly-Cys + H2O -> L-cysteine + Glycine  (cytosol)
   Genes: SPJ_RS05110 or SPJ_RS01020

Subsystem: Peptide metabolism